Nucleotide interconversion in Shigella dysenteriae 155 74
Subsystem of AGORA2 Shigella dysenteriae 155 74, a genome-scale metabolic model of Shigella dysenteriae 155 74, version 2.01. It holds 74 reactions and 43 genes.

- 2,3-cyclic UMP(1-) + H2O => 3-UMP(2-) + H+ in the cytosol. 2,3-Cyclic UMP 3-nucleotidohydrolase (EC 3.1.4.16), encoded by SD15574_RS00800.
- 2,3-Cyclic CMP + H2O => 3-cmp + H+ in the cytosol. 2,3-Cyclic CMP 3-nucleotidohydrolase (EC 3.1.4.16), encoded by SD15574_RS00800.
- 2,3-Cyclic AMP + H2O => 3-AMP(2-) + H+ in the cytosol. 2,3-Cyclic AMP 3-nucleotidohydrolase (EC 3.1.4.16), encoded by SD15574_RS00800.
- 2,3-Cyclic GMP + H2O => 3-GMP + H+ in the cytosol. 2,3-Cyclic GMP 3-nucleotidohydrolase (EC 3.1.4.16), encoded by SD15574_RS00800.
- AMP + ATP <=> 2 ADP in the cytosol. Adenylate Kinase (EC 2.7.4.3), encoded by 766142.3.870_17.peg.
- AMP + triphosphate(5-) <=> ADP + Diphosphate in the cytosol. adenylate kinase (Inorganic triphosphate) (EC 2.7.4.3), encoded by SD15574_RS18580.
- AMP + GTP <=> ADP + GDP in the cytosol. Adentylate Kinase (GTP) (EC 2.7.4.10, 2.7.4.4), encoded by 766142.3.870_17.peg.
- ATP => 3,5-cyclic AMP(1-) + Diphosphate in the cytosol. Adenylate Cyclase (EC 4.6.1.1), encoded by SD15574_RS03330 or SD15574_RS03330.
- ADPribose + H2O => AMP + 2 H+ + alpha-D-Ribose 5-phosphate in the cytosol. ADPribose Diphosphatase (EC 3.6.1.13), encoded by SD15574_RS07765.
- P(1),P(4)-bis(5-adenosyl) tetraphosphate(4-) + H2O => 2 ADP + 2 H+ in the cytosol. Ap4A hydrolase (EC 3.6.1.41), encoded by SD15574_RS21475.
- H2O + adenosine 3,5-bismonophosphate(4-) => AMP + phosphate in the cytosol. 3, 5-Bisphosphate Nucleotidase (EC 3.1.3.7, 3.1.3.97), encoded by SD15574_RS00795.
- ATP + Cytidine => ADP + CMP + H+ in the cytosol. ATPcytidine 5-Phosphotransferase (EC 2.7.1.213, 2.7.1.48), encoded by SD15574_RS13170.
- Cytidine + GTP => CMP + GDP + H+ in the cytosol. cytidine kinase (GTP) (EC 2.7.1.213, 2.7.1.48), encoded by SD15574_RS13170.
- ATP + CMP <=> ADP + CDP in the cytosol. Cytidylate Kinase (CMP) (EC 2.7.4.14, 2.7.4.25), encoded by SD15574_RS13185.
- AMP + CTP <=> ADP + CDP in the cytosol. adenylate kinase (CTP), encoded by 766142.3.870_17.peg.
- ATP + CDP <=> ADP + CTP in the cytosol. Nucleoside-Diphosphate Kinase (ATP:CDP) (EC 2.7.4.6), encoded by SD15574_RS10300.
- CTP + H2O + H+ => Ammonium + UTP in the cytosol. dCTP deaminase (EC 3.5.4.13), encoded by SD15574_RS13165.
- ATP + Ammonium + UTP => ADP + CTP + 2 H+ + phosphate in the cytosol. CTP Synthase (NH3) (EC 6.3.4.2), encoded by SD15574_RS09660.
- CTP + Reduced thioredoxin => dCTP + H2O + Oxidized thioredoxin in the cytosol. ribonucleoside-triphosphate reductase (CTP) (EC 1.17.4.2), encoded by SD15574_RS00670.
- AMP + dCTP <=> ADP + dCDP in the cytosol. adenylate kinase (dCTP), encoded by 766142.3.870_17.peg.
- ATP + dCMP <=> ADP + dCDP in the cytosol. Cytidylate Kinase (dCMP) (EC 2.7.4.13, 2.7.4.14, 2.7.4.25), encoded by SD15574_RS13185.
- ATP + dCDP <=> ADP + dCTP in the cytosol. Nucleoside-Diphosphate Kinase (ATP:dCDP) (EC 2.7.4.6), encoded by SD15574_RS10300.
- dCTP + H2O + H+ => dUTP + Ammonium in the cytosol. dCTP deaminase (EC 3.5.4.13), encoded by SD15574_RS13165.
- AMP + dUTP <=> ADP + dUDP in the cytosol. adenylate kinase (dUTP), encoded by 766142.3.870_17.peg.
- ATP + dUDP <=> ADP + dUTP in the cytosol. Nucleoside-Diphosphate Kinase (ATP:dUDP) (EC 2.7.4.6), encoded by SD15574_RS10300.
- Cytidine + UTP => CMP + H+ + UDP in the cytosol. UTPcytidine 5-phosphotransferase (EC 2.7.1.48), encoded by SD15574_RS13170.
- ATP + UDP <=> ADP + UTP in the cytosol. Nucleoside-Diphosphate Kinase (ATP:UDP) (EC 2.7.4.6), encoded by 766142.3.2943_16.peg.
- Reduced thioredoxin + UTP => dUTP + H2O + Oxidized thioredoxin in the cytosol. ribonucleoside-triphosphate reductase (UTP) (EC 1.17.4.2), encoded by SD15574_RS00670.
- AMP + UTP <=> ADP + UDP in the cytosol. Uridine triphosphate:AMP phosphotransferase (EC 2.7.4.10), encoded by 766142.3.870_17.peg.
- CDP + Reduced thioredoxin => dCDP + H2O + Oxidized thioredoxin in the cytosol. Ribonucleoside-Diphosphate Reductase (CDP) (EC 1.17.4.1), encoded by SD15574_RS17420 or (SD15574_RS09385 and SD15574_RS09380 and SD15574_RS09390) or SD15574_RS17415.
- ATP + dGMP <=> ADP + dGDP in the cytosol. Deoxyguanylate Kinase (dGMP:ATP) (EC 2.7.4.12, 2.7.4.13, 2.7.4.8), encoded by SD15574_RS02505 or SD15574_RS02115.
- AMP + dGTP <=> ADP + dGDP in the cytosol. adenylate kinase (dGTP), encoded by 766142.3.870_17.peg.
- ATP + dGDP <=> ADP + dGTP in the cytosol. Nucleoside-Diphosphate Kinase (ATP:dGDP) (EC 2.7.4.6), encoded by SD15574_RS10300.
- ATP + Deoxyuridine => ADP + dUMP + H+ in the cytosol. Deoxyuridine Kinase (ATP:Deoxyuridine) (EC 2.7.1.145, 2.7.1.21), encoded by SD15574_RS19695.
- dUMP + 5,10-Methylenetetrahydrofolate => 7,8-Dihydrofolate + dTMP in the cytosol. Thymidylate Synthase (EC 2.1.1.45), encoded by 766142.3.3295_20.peg.
- ATP + dTMP => ADP + dTDP in the cytosol. DTMP Kinase (EC 2.7.4.12, 2.7.4.13, 2.7.4.9), encoded by SD15574_RS13830.
- AMP + dTTP <=> ADP + dTDP in the cytosol. adenylate kinase (dTTP), encoded by 766142.3.870_17.peg.
- ATP + dTDP <=> ADP + dTTP in the cytosol. Nucleoside-Diphosphate Kinase (ATP:dTDP) (EC 2.7.4.6), encoded by SD15574_RS10300.
- Deoxyuridine + phosphate <=> 2-Deoxy-D-ribose 1-phosphate + uracil in the cytosol. Deoxyuridine Phosphorylase (EC 2.4.2.1, 2.4.2.2, 2.4.2.3, 2.4.2.4), encoded by SD15574_RS21780.
- Guanosine 3-diphosphate 5-triphosphate + H2O => H+ + phosphate + Guanosine 3,5-bis(diphosphate) in the cytosol. guanosine-5-triphosphate,3-diphosphate diphosphatase (EC 3.6.1.40), encoded by SD15574_RS03195.
- H2O + Guanosine 3,5-bis(diphosphate) => GDP + Diphosphate in the cytosol. guanosine-3,5-bis(diphosphate) 3-diphosphatase (EC 3.1.7.2), encoded by SD15574_RS09645 or SD15574_RS02495.
- H2O + Inosine => Hypoxanthine + D-ribose in the cytosol. Inosine hydrolase (EC 3.2.2.8), encoded by SD15574_RS21575 or SD15574_RS17050.
- H2O + Hypoxanthine + NAD+ => H+ + NADH + Xanthine in the cytosol. hypoxanthine dehydrogenase (EC 1.17.1.4), encoded by SD15574_RS08965 or SD15574_RS08970 or SD15574_RS08975.
- phosphate + xanthosine <=> alpha-D-Ribose 1-phosphate + Xanthine in the cytosol. Purine-Nucleoside Phosphorylase (Xanthosine) (EC 2.4.2.-, 2.4.2.1), encoded by SD15574_RS21780.
- Adenosine + phosphate <=> Adenine + alpha-D-Ribose 1-phosphate in the cytosol. Purine-Nucleoside Phosphorylase (Adenosine) (EC 2.4.2.1), encoded by SD15574_RS21780.
- ATP + GDP <=> ADP + GTP in the cytosol. Nucleoside-Diphosphate Kinase (ATP:GDP) (EC 2.7.4.6), encoded by SD15574_RS10300.
- dAMP(2-) + H2O => 2-deoxyadenosine + phosphate in the cytosol. 5-Nucleotidase (dAMP) (EC 3.1.3.5, 3.1.3.89), encoded by SD15574_RS18630.
- 2-deoxyadenosine + H2O + H+ => Deoxyinosine + Ammonium in the cytosol. Deoxyadenosine Deaminase (EC 3.5.4.4), encoded by SD15574_RS20475.
- AMP + H2O => Adenosine + phosphate in the cytosol. 5-Nucleotidase (AMP) (EC 3.1.3.5), encoded by SD15574_RS18630.
- dGMP + H2O => Deoxyguanosine + phosphate in the cytosol. 5-Nucleotidase (dGMP) (EC 3.1.3.5, 3.1.3.89), encoded by SD15574_RS18630.
- ADP + Reduced thioredoxin => dADP + H2O + Oxidized thioredoxin in the cytosol. Ribonucleoside-Diphosphate Reductase (ADP) (EC 1.17.4.1), encoded by SD15574_RS17420 or (SD15574_RS09380 and SD15574_RS09390 and SD15574_RS09385) or SD15574_RS17415.
- AMP + dATP <=> ADP + dADP in the cytosol. adenylate kinase (dATP), encoded by 766142.3.870_17.peg.
- dATP + GMP <=> dADP + GDP in the cytosol. guanylate kinase (GMPdATP) (EC 2.7.4.8), encoded by SD15574_RS02505 or SD15574_RS02115.
- ATP + dADP <=> ADP + dATP in the cytosol. Nucleoside-Diphosphate Kinase (ATP:dADP) (EC 2.7.4.6), encoded by SD15574_RS10300.
- ATP + dAMP(2-) <=> ADP + dADP in the cytosol. ATP:AMP Phosphotransferase Ec:2.7.4.11, encoded by SD15574_RS18580.
- GDP + Reduced thioredoxin => dGDP + H2O + Oxidized thioredoxin in the cytosol. Ribonucleoside-Diphosphate Reductase (GDP) (EC 1.17.4.1), encoded by SD15574_RS17420 or (SD15574_RS09385 and SD15574_RS09390 and SD15574_RS09380) or SD15574_RS17415.
- Reduced thioredoxin + UDP => dUDP + H2O + Oxidized thioredoxin in the cytosol. Ribonucleoside-Diphosphate Reductase (UDP) (EC 1.17.4.1), encoded by SD15574_RS17420 or (SD15574_RS09390 and SD15574_RS09380 and SD15574_RS09385) or SD15574_RS17415.
- ATP + Reduced thioredoxin => dATP + H2O + Oxidized thioredoxin in the cytosol. ribonucleoside-triphosphate reductase (ATP) (EC 1.17.4.2), encoded by SD15574_RS00670.
- GTP + Reduced thioredoxin => dGTP + H2O + Oxidized thioredoxin in the cytosol. ribonucleoside-triphosphate reductase (GTP) (EC 1.17.4.2), encoded by SD15574_RS00670.
- ATP + H+ + sulfate => 5-adenylyl sulfate(2-) + Diphosphate in the cytosol. Sulfate Adenylyltransferase (EC 2.7.7.4), encoded by 766142.3.3499_9.peg or 766142.3.3500_10.peg.
- 5-adenylyl sulfate(2-) + ATP => ADP + H+ + Phosphoadenosine phosphosulfate in the cytosol. Adenylyl-Sulfate Kinase (EC 2.7.1.25), encoded by 766142.3.3498.peg.
- ATP + Thymidine => ADP + dTMP + H+ in the cytosol. Thymidine Kinase (ATP:Thymidine) (EC 2.7.1.145, 2.7.1.21), encoded by SD15574_RS19695.
- L-aspartate + GTP + IMP => N6-(1,2-Dicarboxyethyl)-AMP + GDP + 2 H+ + phosphate in the cytosol. Adenylosuccinate Synthase (EC 6.3.4.4), encoded by 766142.3.5166.peg.
- Cytidine + ITP(3-) => CMP + H+ + IDP(3-) in the cytosol. ITPcytidine 5-phosphotransferase (EC 2.7.4.14), encoded by SD15574_RS13185.
- ATP + IDP(3-) <=> ADP + ITP(3-) in the cytosol. Nucleoside-Diphosphate Kinase (ATP:IDP) (EC 2.7.4.6), encoded by SD15574_RS10300.
- ATP + GMP <=> ADP + GDP in the cytosol. Guanylate Kinase (GMP:ATP) (EC 2.7.4.8), encoded by SD15574_RS02505 or SD15574_RS02115.
- GMP + 2 H+ + NADPH => IMP + NADP+ + Ammonium in the cytosol. GMP Reductase (EC 1.7.1.7), encoded by 766142.3.224.peg.
- H2O + IMP + NAD+ => H+ + NADH + Xanthosine 5-phosphate in the cytosol. IMP Dehydrogenase (EC 1.1.1.205), encoded by 766142.3.2932_19.peg.
- ATP + L-glutamine + H2O + Xanthosine 5-phosphate => AMP + L-glutamate + GMP + 2 H+ + Diphosphate in the cytosol. GMP Synthase (EC 6.3.5.2), encoded by 766142.3.2933_17.peg.
- GMP + H2O => Guanosine + phosphate in the cytosol. 5-Nucleotidase (GMP) (EC 3.1.3.5), encoded by SD15574_RS18630.
- Guanosine + H2O => Guanine + D-ribose in the cytosol. Guanosine ribohydrolase (EC 3.2.2.1), encoded by SD15574_RS17050 or SD15574_RS21575.
- ATP + Guanosine => ADP + GMP + H+ in the cytosol. guanosine kinase (EC 2.7.1.73), encoded by SD15574_RS18615.
- H2O + Xanthosine 5-phosphate => phosphate + xanthosine in the cytosol. 5-Nucleotidase (XMP) (EC 3.1.3.5), encoded by SD15574_RS18630.
- H2O + xanthosine => D-ribose + Xanthine in the cytosol. Xanthosine hydrolase (EC 3.2.2.8), encoded by SD15574_RS17050 or SD15574_RS21575.

Genes: SD15574_RS00800, 766142.3.870_17.peg, SD15574_RS18580, SD15574_RS03330, SD15574_RS07765, 766142.3.3498.peg, 766142.3.5166.peg, SD15574_RS21475, SD15574_RS00795, SD15574_RS09660, SD15574_RS13170, SD15574_RS13185, SD15574_RS20475, SD15574_RS13165, SD15574_RS02505, SD15574_RS02115, SD15574_RS13830, SD15574_RS19695, SD15574_RS21780, 766142.3.224.peg, 766142.3.2933_17.peg, SD15574_RS17050, SD15574_RS21575, SD15574_RS18615, SD15574_RS03195, SD15574_RS08965, SD15574_RS08970, SD15574_RS08975, 766142.3.2932_19.peg, SD15574_RS10300, 766142.3.2943_16.peg, SD15574_RS18630, SD15574_RS09645, SD15574_RS02495, SD15574_RS17420, SD15574_RS09380, SD15574_RS09390, SD15574_RS09385, SD15574_RS17415, SD15574_RS00670, 766142.3.3499_9.peg, 766142.3.3500_10.peg, 766142.3.3295_20.peg